USDA110_model (diCenzo-Lab/011_2023_Soybean_FBA): bja00350
Organism: an organism or community that the file does not name
19 reactions and 15 genes.

1. 3-Hydroxyphenylacetate,NADH:oxygen oxidoreductase (3-hydroxylating) (3HPAOX), EC 1.14.13.3
   H+ + 3-Hydroxyphenylacetate + O2 + NADH -> H2O + 3,4-Dihydroxyphenylacetate + NAD+  (cytoplasm)
   Genes: blr7290

2. 3,4-Dihydroxyphenylacetate:oxygen 2,3-oxidoreductase (decyclizing) (HMPCCDO), EC 1.13.11.15
   O2 + 3,4-Dihydroxyphenylacetate <-> 2 H+ + 2-Hydroxy-5-carboxymethylmuconate semialdehyde  (cytoplasm)

3. 5-carboxymethyl-2-hydroxymuconic-semialdehyde:NAD+ oxidoreductase (5CM2HMSDH), EC 1.2.1.60
   H2O + NAD+ + 2-Hydroxy-5-carboxymethylmuconate semialdehyde -> 2 H+ + NADH + 5-Carboxymethyl-2-hydroxymuconat  (cytoplasm)
   Genes: bll2968

4. 5-Carboxymethyl-2-hydroxymuconate delta2,delta4-2-oxo,delta3-isomerase (5C2HI), EC 5.3.3.10
   H+ + 5-Carboxymethyl-2-hydroxymuconat -> 5-Carboxy-2-oxohept-3-enedioate  (cytoplasm)
   Genes: bll2969

5. 5-Oxopent-3-ene-1,2,5-tricarboxylate carboxy-lyase (OTCL), EC 4.1.1.68
   5-Carboxy-2-oxohept-3-enedioate -> CO2 + 2-Hydroxyhepta-2,4-dienedioate  (cytoplasm)

6. 2,4-dihydroxyhept-2-enedioate hydro-lyase (HDEH), EC 4.2.1.-
   H2O + 2-Hydroxyhepta-2,4-dienedioate <-> 2,4-Dihydroxyhept-2-enedioate  (cytoplasm)
   Genes: bll2970 or blr1240

7. 2,4-dihydroxyhept-2-ene-1,7-dioic acid aldolase (DHEDAA), EC 4.1.2.-
   H+ + 2,4-Dihydroxyhept-2-enedioate -> Pyruvate + Succinic semialdehyde  (cytoplasm)
   Genes: blr2973 or blr5703

8. Oxohept-3-enedioate:2-Hydroxyhepta-2,4-dienedioate allostery (OEHDA), EC 5.3.3.-
   2-Oxohept-3-enedioate <-> H+ + 2-Hydroxyhepta-2,4-dienedioate  (cytoplasm)

9. 4-hydroxyphenylacetate,NADH:oxygen oxidoreductase (3-hydroxylating) (4HPHAC3MO), EC 1.14.13.3
   H+ + O2 + NADH + 4-Hydroxyphenylacetate -> H2O + 3,4-Dihydroxyphenylacetate + NAD+  (cytoplasm)
   Genes: blr7290

10. 4-Hydroxyphenylpyruvate:oxygen oxidoreductase (hydroxylating,decarboxylating) (HPPDO1), EC 1.13.11.27
   O2 + 3-(4-Hydroxyphenyl)pyruvate -> CO2 + Homogentisate  (cytoplasm)
   Genes: bll0339 or bll1053

11. Gentisate aldehyde synthase (GAS), EC 4.1.1.-
   O2 + NADPH + Homogentisate -> H2O + H+ + NADP+ + CO2 + Gentisate aldehyde  (cytoplasm)

12. Gentisate aldehyde:NAD+ oxidoreductase (GAOR), EC 1.2.1.29
   H2O + NAD+ + Gentisate aldehyde -> 2 H+ + NADH + 2,5-Dihydroxybenzoate  (cytoplasm)

13. Gentisate:oxygen 1,2-oxidoreductase (decyclizing) (DHBOOR), EC 1.13.11.4
   O2 + 2,5-Dihydroxybenzoate -> H+ + Maleylpyruvate  (cytoplasm)
   Genes: blr0110 or blr3412

14. 3-Maleylpyruvate cis-trans-isomerase (MPI), EC 5.2.1.2, 5.2.1.4
   Maleylpyruvate -> 3-Fumarylpyruvate  (cytoplasm)
   Genes: bll0109

15. 3-fumarylpyruvate fumarylhydrolase (FPFH), EC 3.7.1.5
   H2O + 3-Fumarylpyruvate -> H+ + Pyruvate + Fumarate  (cytoplasm)
   Genes: blr5933

16. Homogentisate:oxygen 1,2-oxidoreductase (decyclizing) (HGENDO), EC 1.13.11.5
   O2 + Homogentisate -> H+ + 4-Maleylacetoacetate  (cytoplasm)
   Genes: bll0343

17. 4-Maleylacetoacetate cis-trans-isomerase (MLACI), EC 5.2.1.2
   4-Maleylacetoacetate <-> 4-Fumarylacetoacetate  (cytoplasm)

18. 4-fumarylacetoacetate fumarylhydrolase (FUMACA), EC 3.7.1.2
   H2O + 4-Fumarylacetoacetate -> H+ + Acetoacetate + Fumarate  (cytoplasm)
   Genes: bll0342

19. 2-oxo-hept-3-ene-1,7-dioate hydratase (OHEDH), EC 4.2.1.-
   H2O + 2-Oxohept-3-enedioate -> H+ + 2,4-Dihydroxyhept-2-enedioate  (cytoplasm)
   Genes: bll2970 or blr1240

Genes: blr7290, bll2969, bll2968, blr0110, blr3412, blr2973, blr5703, blr5933, bll0342, bll2970, blr1240, bll0343, bll0339, bll1053, bll0109